KBase model GCF_000217675.1: Propanoate metabolism
Organism: Vibrio anguillarum 775
12 reactions and 14 genes.
The model file names no subsystems; reactions are grouped by the subsystem or pathway that their identifiers have in BiGG, VMH, KEGG or MetaCyc, so a group may be only a fragment of its pathway.

1. 2-Methyl-3-oxopropanoate:NAD+ oxidoreductase (CoA-propanoylating) (rxn00671_c0), EC 1.2.1.27
   NAD + CoA + 3-Oxo-2-methylpropanoate <-> NADH + CO2 + Propionyl-CoA  (cytosol)
   Genes: VAA_RS07845
   KEGG R00922

2. propanoyl-CoA:oxaloacetate C-propanoyltransferase (thioester-hydrolysing, 1-carboxyethyl-forming) (rxn00679_c0), EC 2.3.3.5, 4.1.3.31
   H2O + Oxaloacetate + Propionyl-CoA -> CoA + H+ + 2-Methylcitrate  (cytosol)
   Genes: VAA_RS08515
   KEGG R00931

3. 2-Hydroxybutane-1,2,3-tricarboxylate hydro-lyase (rxn03060_c0), EC 4.2.1.79
   2-Methylcitrate <-> H2O + cis-2-Methylaconitate  (cytosol)
   Genes: VAA_RS08510
   KEGG R04424

4. (2S,3R)-3-Hydroxybutane-1,2,3-tricarboxylate hydro-lyase (rxn03061_c0), EC 4.2.1.99
   Methylisocitrate <-> H2O + cis-2-Methylaconitate  (cytosol)
   Genes: VAA_RS12245
   KEGG R04425

5. propanoyl-CoA:formate C-propanoyltransferase (rxn04794_c0), EC 2.3.1.-, 2.3.1.54
   CoA + 2-Oxobutyrate <-> Formate + Propionyl-CoA  (cytosol)
   Genes: VAA_RS06400 and VAA_RS04065
   KEGG R06987

6. propanoyl-CoA:phosphate propanoyltransferase (rxn00670_c0), EC 2.3.1.-, 2.3.1.222, 2.3.1.8
   Phosphate + Propionyl-CoA <-> CoA + Propionyl phosphate  (cytosol)
   Genes: VAA_RS06150
   KEGG R00921

7. ATP:propanoate phosphotransferase (rxn00985_c0), EC 2.7.2.1, 2.7.2.15
   ATP + Propionate <-> ADP + Propionyl phosphate  (cytosol)
   Genes: VAA_RS17550 and VAA_RS06155
   KEGG R01353

8. Propanoate:CoA ligase (ADP-forming) (rxn00669_c0), EC 6.2.1.13
   ATP + CoA + Propionate <-> ADP + Phosphate + Propionyl-CoA  (cytosol)
   Genes: VAA_RS00455 and VAA_RS08500 and VAA_RS02325
   KEGG R00920

9. (2S,3R)-3-hydroxybutane-1,2,3-tricarboxylate pyruvate-lyase (succinate-forming) (rxn00289_c0), EC 4.1.3.30
   Methylisocitrate <-> Pyruvate + Succinate  (cytosol)
   Genes: VAA_RS08520
   KEGG R00409

10. glycerone-phosphate phosphate-lyase (methylglyoxal-forming) (rxn00748_c0), EC 4.2.3.3
   Glycerone-phosphate -> Phosphate + 2-Oxopropanal  (cytosol)
   Genes: VAA_RS14770
   KEGG R01016

11. ATP:propanoate adenylyltransferase (rxn00986_c0), EC 6.2.1.1, 6.2.1.17
   PPi + Propionyladenylate -> ATP + Propionate  (cytosol)
   Genes: VAA_RS00455 and VAA_RS02325
   KEGG R01354

12. Propionyladenylate:CoA propionyltransferase (rxn00675_c0), EC 6.2.1.1, 6.2.1.17
   CoA + Propionyladenylate -> AMP + H+ + Propionyl-CoA  (cytosol)
   Genes: VAA_RS00455 and VAA_RS02325
   KEGG R00926

Genes: VAA_RS07845, VAA_RS08515, VAA_RS08520, VAA_RS06400, VAA_RS04065, VAA_RS14770, VAA_RS06150, VAA_RS00455, VAA_RS02325, VAA_RS08500, VAA_RS08510, VAA_RS17550, VAA_RS06155, VAA_RS12245